gapseq_com (YunliEricHsieh/IMIC): salidroside biosynthesis
Organism: an organism or community that the file does not name
51 reactions and 87 genes.
The model file names no subsystems; reactions are grouped by the subsystem or pathway that their identifiers have in BiGG, VMH, KEGG or MetaCyc, so a group may be only a fragment of its pathway.

reaction | equation | compartment | EC | gene rule | PMID
MNXR94907_c8: 3-Hydroxykynurenamine:oxygen oxidoreductase(deaminating)(flavin-containing) | 3-Hydroxykynurenamine-c0 + O2-c0 => NH3-c0 + H2O2-c0 + Quinoline-4,8-diol-c0 | c 8 | - | HLX50_12235 | -
MNXR95086_c8: 5-Hydroxykynurenamine:oxygen oxidoreductase(deaminating)(flavin-containing) | 5-Hydroxykynurenamine-c0 + O2-c0 => NH3-c0 + H2O2-c0 + Quinoline-4,6-diol-c0 | c 8 | - | HLX50_11275 | -
MNXR95725_c8: ethanol:NAD+ oxidoreductase | Ethanol-c0 + NAD-c0 => H+-c0 + NADH-c0 + Acetaldehyde-c0 | c 8 | - | HLX50_09530 | -
MNXR95727_c8: Propane-1,3-diol:NAD+ 1-oxidoreductase | H+-c0 + NADH-c0 + Propanal-c0 => Optal-c0 + NAD-c0 | c 8 | - | HLX50_10965 | -
MNXR95727_c8_r: Propane-1,3-diol:NAD+ 1-oxidoreductase | Optal-c0 + NAD-c0 => H+-c0 + NADH-c0 + Propanal-c0 | c 8 | - | HLX50_05355 or HLX50_09775 or HLX50_10420 or HLX50_18945 or HLX50_19225 | -
MNXR110813_c8: trichloroethanol:NAD+ oxidoreductase | H+-c0 + NADH-c0 + Chloral hydrate-c0 => Trichloroethanol-c0 + NAD-c0 + H2O-c0 | c 8 | - | HLX50_07855 | -
MNXR95709_c8: Glycerol:NAD+ oxidoreductase | NAD-c0 + Glycerol-c0 => H+-c0 + NADH-c0 + D-Glyceraldehyde-c0 | c 8 | - | HLX50_08095 | -
MNXR111836_c8: alcophosphamide:NAD+ oxidoreductase | H+-c0 + NADH-c0 + Aldophosphamide-c0 => Alcophosphamide-c0 + NAD-c0 | c 8 | - | HLX50_21430 | -
MNXR111836_c8_r: alcophosphamide:NAD+ oxidoreductase | Alcophosphamide-c0 + NAD-c0 => H+-c0 + NADH-c0 + Aldophosphamide-c0 | c 8 | - | HLX50_12235 | -
MNXR95725_c8_r: ethanol:NAD+ oxidoreductase | H+-c0 + NADH-c0 + Acetaldehyde-c0 => Ethanol-c0 + NAD-c0 | c 8 | - | HLX50_01105 | -
MNXR189842_c8: retinol:NAD+ oxidoreductase | Retinol-c0 + NAD-c0 => H+-c0 + NADH-c0 + Retinal-c0 | c 8 | - | HLX50_01760 or HLX50_12910 | -
MNXR95709_c8_r: Glycerol:NAD+ oxidoreductase | H+-c0 + NADH-c0 + D-Glyceraldehyde-c0 => NAD-c0 + Glycerol-c0 | c 8 | - | HLX50_08055 | -
MNXR95722_c8: Phenylethylalcohol:NAD+ oxidoreductase | 2-phenylethanol-c0 + NAD-c0 => H+-c0 + NADH-c0 + alpha-Tolualdehyde-c0 | c 8 | - | HLX50_00920 | -
MNXR189842_c8_r: retinol:NAD+ oxidoreductase | H+-c0 + NADH-c0 + Retinal-c0 => Retinol-c0 + NAD-c0 | c 8 | - | HLX50_21665 | -
MNXR108795_c8: 4-Hydroxyphenylethanol:NAD+ oxidoreductase | Tyrosol-c0 + NAD-c0 => H+-c0 + NADH-c0 + 4-Hydroxyphenylacetaldehyde-c0 | c 8 | - | HLX50_01005 | -
MNXR95722_c8_r: Phenylethylalcohol:NAD+ oxidoreductase | H+-c0 + NADH-c0 + alpha-Tolualdehyde-c0 => 2-phenylethanol-c0 + NAD-c0 | c 8 | - | HLX50_20835 | -
MNXR189056_c8: R04805 | 5beta-Cholestane-3alpha,7alpha,26-triol-c0 + NAD-c0 => H+-c0 + NADH-c0 + 3alpha,7alpha-Dihydroxy-5beta-cholestan-26-al-c0 | c 8 | - | HLX50_22285 | -
MNXR108795_c8_r: 4-Hydroxyphenylethanol:NAD+ oxidoreductase | H+-c0 + NADH-c0 + 4-Hydroxyphenylacetaldehyde-c0 => Tyrosol-c0 + NAD-c0 | c 8 | - | HLX50_08110 | -
MNXR94833_c8: 3,4-dihydroxyphenylethyleneglycol:NAD+ oxidoreductase | 3,4-Dihydroxyphenylethyleneglycol-c0 + NAD-c0 => H+-c0 + NADH-c0 + 3,4-Dihydroxymandelaldehyde-c0 | c 8 | - | HLX50_21190 | -
MNXR189056_c8_r: R04805 | H+-c0 + NADH-c0 + 3alpha,7alpha-Dihydroxy-5beta-cholestan-26-al-c0 => 5beta-Cholestane-3alpha,7alpha,26-triol-c0 + NAD-c0 | c 8 | - | HLX50_05060 | -
MNXR138038_c8: 3-Methylbutanol:NAD(P) oxidoreductase | Isoamyl alcohol-c0 + NAD-c0 => H+-c0 + NADH-c0 + 3-Methylbutanal-c0 | c 8 | - | HLX50_09540 or HLX50_09810 | -
MNXR94833_c8_r: 3,4-dihydroxyphenylethyleneglycol:NAD+ oxidoreductase | H+-c0 + NADH-c0 + 3,4-Dihydroxymandelaldehyde-c0 => 3,4-Dihydroxyphenylethyleneglycol-c0 + NAD-c0 | c 8 | - | - | -
MNXR110642_c8: 1-hydroxymethylnaphthalene:NAD+ oxidoreductase | 1-Naphthalenemethanol-c0 + NAD-c0 => H+-c0 + NADH-c0 + 1-Naphthaldehyde-c0 | c 8 | - | HLX50_18925 | -
MNXR138038_c8_r: 3-Methylbutanol:NAD(P) oxidoreductase | H+-c0 + NADH-c0 + 3-Methylbutanal-c0 => Isoamyl alcohol-c0 + NAD-c0 | c 8 | - | HLX50_03125 | -
MNXR110652_c8: (2-naphthyl)methanol:NAD+ oxidoreductase | (2-Naphthyl)methanol-c0 + NAD-c0 => H+-c0 + NADH-c0 + 2-Naphthaldehyde-c0 | c 8 | - | HLX50_03500 | -
MNXR110642_c8_r: 1-hydroxymethylnaphthalene:NAD+ oxidoreductase | H+-c0 + NADH-c0 + 1-Naphthaldehyde-c0 => 1-Naphthalenemethanol-c0 + NAD-c0 | c 8 | - | HLX50_21500 | -
MNXR111858_c8: 2-phenyl-1,3-propanediol monocarbamate:NAD+ oxidoreductase | 2-Phenyl-1,3-propanediol monocarbamate-c0 + NAD-c0 => H+-c0 + NADH-c0 + 3-Carbamoyl-2-phenylpropionaldehyde-c0 | c 8 | - | HLX50_07235 | -
MNXR110652_c8_r: (2-naphthyl)methanol:NAD+ oxidoreductase | H+-c0 + NADH-c0 + 2-Naphthaldehyde-c0 => (2-Naphthyl)methanol-c0 + NAD-c0 | c 8 | - | HLX50_19340 or HLX50_21610 | -
MNXR111862_c8: 4-hydroxy-5-phenyltetrahydro-1,3-oxazin-2-one:NAD+ oxidoreductase | 4-Hydroxy-5-phenyltetrahydro-1,3-oxazin-2-one-c0 + NAD-c0 => H+-c0 + NADH-c0 + 5-Phenyl-1,3-oxazinane-2,4-dione-c0 | c 8 | - | HLX50_07235 | -
MNXR111858_c8_r: 2-phenyl-1,3-propanediol monocarbamate:NAD+ oxidoreductase | H+-c0 + NADH-c0 + 3-Carbamoyl-2-phenylpropionaldehyde-c0 => 2-Phenyl-1,3-propanediol monocarbamate-c0 + NAD-c0 | c 8 | - | HLX50_21315 | -
MNXR109409_c8: trans-3-Chloro-2-propene-1-ol:NAD+ oxidoreductase | trans-3-Chloro-2-propene-1-ol-c0 + NAD-c0 => H+-c0 + NADH-c0 + 3-Chloroallyl aldehyde-c0 | c 8 | - | HLX50_08055 | -
MNXR111862_c8_r: 4-hydroxy-5-phenyltetrahydro-1,3-oxazin-2-one:NAD+ oxidoreductase | H+-c0 + NADH-c0 + 5-Phenyl-1,3-oxazinane-2,4-dione-c0 => 4-Hydroxy-5-phenyltetrahydro-1,3-oxazin-2-one-c0 + NAD-c0 | c 8 | - | HLX50_21315 | -
MNXR109410_c8: cis-3-chloro-2-propene-1-ol:NAD+ oxidoreductase | cis-3-Chloro-2-propene-1-ol-c0 + NAD-c0 => H+-c0 + NADH-c0 + cis-3-Chloroallyl aldehyde-c0 | c 8 | - | - | -
MNXR109409_c8_r: trans-3-Chloro-2-propene-1-ol:NAD+ oxidoreductase | H+-c0 + NADH-c0 + 3-Chloroallyl aldehyde-c0 => trans-3-Chloro-2-propene-1-ol-c0 + NAD-c0 | c 8 | - | HLX50_08055 | -
MNXR109410_c8_r: cis-3-chloro-2-propene-1-ol:NAD+ oxidoreductase | H+-c0 + NADH-c0 + cis-3-Chloroallyl aldehyde-c0 => cis-3-Chloro-2-propene-1-ol-c0 + NAD-c0 | c 8 | - | HLX50_12235 | -
MNXR104952_c8: Tryptamine:oxygen oxidoreductase(deaminating) | O2-c0 + Tryptamine-c0 + H2O-c0 => Indoleacetaldehyde-c0 + NH3-c0 + H2O2-c0 | c 8 | - | HLX50_11870 | -
MNXR104996_c8: Tyramine:oxygen oxidoreductase(deaminating)(flavin-containing) | Tyramine-c0 + O2-c0 + H2O-c0 => 4-Hydroxyphenylacetaldehyde-c0 + NH3-c0 + H2O2-c0 | c 8 | - | HLX50_10965 | -
MNXR95149_c8: aminoacetone:oxygen oxidoreductase(deaminating) | Aminoacetone-c0 + O2-c0 + H2O-c0 => 2-Oxopropanal-c0 + NH3-c0 + H2O2-c0 | c 8 | - | HLX50_05355 or HLX50_09775 or HLX50_10420 or HLX50_18945 or HLX50_19225 | -
MNXR94988_c8: 4-[(1R)-2-Amino-1-hydroxyethyl]-1,2-benzenediol:oxygen oxidoreductase(deaminating)(flavin-containing) | Arterenol-c0 + O2-c0 + H2O-c0 => 3,4-Dihydroxymandelaldehyde-c0 + NH3-c0 + H2O2-c0 | c 8 | - | HLX50_01105 or HLX50_07105 or HLX50_07185 or HLX50_07970 or HLX50_19530 or HLX50_20155 or HLX50_22685 or HLX50_23205 | -
MNXR102461_c8: Phenethylamine:oxygen oxidoreductase (deaminating) | Phenethylamine-c0 + O2-c0 + H2O-c0 => alpha-Tolualdehyde-c0 + NH3-c0 + H2O2-c0 | c 8 | - | HLX50_12760 | -
MNXR95082_c8: 5-Hydroxytryptamine:oxygen oxidoreductase(deaminating)(flavin-containing) | Serotonin-c0 + O2-c0 + H2O-c0 => 5-Hydroxyindoleacetaldehyde-c0 + NH3-c0 + H2O2-c0 | c 8 | - | HLX50_07530 | -
MNXR107825_c8: 4-[(1R)-1-Hydroxy-2-(methylamino)ethyl]-1,2-benzenediol:oxygen oxidoreductase(deaminating)(flavin-containing) | L-Adrenaline-c0 + O2-c0 + H2O-c0 => 3,4-Dihydroxymandelaldehyde-c0 + Methanamine-c0 + H2O2-c0 | c 8 | - | HLX50_06040 | -
MNXR95900_c8: N-Acetylputrescine:oxygen oxidoreductase(deaminating)(flavin-containing) | N-Acetylputrescine-c0 + O2-c0 + H2O-c0 => N4-Acetylaminobutanal-c0 + NH3-c0 + H2O2-c0 | c 8 | - | HLX50_03515 | -
MNXR94989_c8: 4-(2-Aminoethyl)-1,2-benzenediol:oxygen oxidoreductase(deaminating)(flavin-containing) | Dopamine-c0 + O2-c0 + H2O-c0 => Protocatechuatealdehyde-c0 + NH3-c0 + H2O2-c0 | c 8 | - | HLX50_08075 | -
MNXR101554_c8: N-Methylhistamine:oxygen oxidoreductase (deaminating) (copper-containing) | 3-Methylhistamine-c0 + O2-c0 + H2O-c0 => Methylimidazoleacetaldehyde-c0 + NH3-c0 + H2O2-c0 | c 8 | - | (HLX50_01275 and (HLX50_02025 or HLX50_02140 or HLX50_04245 or HLX50_05355 or HLX50_06070 or HLX50_08055 or HLX50_08315 or HLX50_08810 or HLX50_09540 or HLX50_09770 or HLX50_09775 or HLX50_09810 or HLX50_10420 or HLX50_10870 or HLX50_11865 or HLX50_12035 or HLX50_12590 or HLX50_12600 or HLX50_12605 or HLX50_12615 or HLX50_12620 or HLX50_12630 or HLX50_12875 or HLX50_12880 or HLX50_16200 or HLX50_18945 or HLX50_19225 or HLX50_20600 or HLX50_20680 or HLX50_20705 or HLX50_22920 or HLX50_24185 or HLX50_24845) and (HLX50_04175 or HLX50_10145 or HLX50_21100) and HLX50_04790 and HLX50_12595 and HLX50_20985) or HLX50_10275 | -
MNXR94931_c8: 3-Methoxytyramine:oxygen oxidoreductase (deaminating) (copper-containing) | 3-Methoxytyramine-c0 + O2-c0 + H2O-c0 => 3-Methoxy-4-hydroxyphenylacetaldehyde-c0 + NH3-c0 + H2O2-c0 | c 8 | - | HLX50_12195 | -
MNXR101405_c8: L-Normetanephrine:oxygen oxidoreductase (deaminating) (copper-containing) | L-Normetanephrine-c0 + O2-c0 + H2O-c0 => NH3-c0 + 3-Methoxy-4-hydroxyphenylglycolaldehyde-c0 + H2O2-c0 | c 8 | - | HLX50_07960 | -
MNXR109199_c8: L-Metanephrine:oxygen oxidoreductase (deaminating) (flavin-containing) | L-Metanephrine-c0 + O2-c0 + H2O-c0 => Methanamine-c0 + 3-Methoxy-4-hydroxyphenylglycolaldehyde-c0 + H2O2-c0 | c 8 | - | HLX50_06850 | -
MNXR97217_c8: didemethylcitalopram:oxygen oxidoreductase(deaminating)(flavin-containing) | Didemethylcitalopram-c0 + O2-c0 + H2O-c0 => Citalopram aldehyde-c0 + NH3-c0 + H2O2-c0 | c 8 | - | HLX50_07235 | -
MNXR111897_c8: Citalopram:oxygen oxidoreductase(deaminating)(flavin-containing) | Citalopram-c0 + O2-c0 + H2O-c0 => Citalopram aldehyde-c0 + H2O2-c0 + (CH3)2NH-c0 | c 8 | - | HLX50_22775 and HLX50_22770 | -
MNXR111898_c8: Demethylcitalopram:oxygen oxidoreductase(deaminating)(flavin-containing) | Demethylcitalopram-c0 + O2-c0 + H2O-c0 => Methanamine-c0 + Citalopram aldehyde-c0 + H2O2-c0 | c 8 | - | HLX50_03120 or HLX50_08160 | -